Transport, Nuclear in Saccharomyces cerevisiae S288C
Subsystem of Results_151012_ethanol_0.25_iMM904_NADcorrected_1127_FTHFLm (tlawrence3/Tasmanian-Devil), a genome-scale metabolic model of Saccharomyces cerevisiae S288C. It holds 5 reactions.
The model file names no subsystems; reactions are grouped by the subsystem or pathway that their identifiers have in BiGG, VMH, KEGG or MetaCyc, so a group may be only a fragment of its pathway.

1. CO2 nuclear transport via diffusion (R_CO2tn)
   CO2 [nucleus] ⇌ CO2 [cytosol]

2. H2O transport  nuclear (R_H2Otn)
   H2O [nucleus] ⇌ H2O [cytosol]

3. Bicarbonate nuclear transport via diffusion (R_HCO3tn)
   Bicarbonate [cytosol] ⇌ Bicarbonate [nucleus]

4. Aspartate nuclear transport via proton symport (R_ASPt2n)
   L_Aspartate [cytosol] + H [cytosol] ⇌ L_Aspartate [nucleus] + H [nucleus]

5. L aspartate nuclear transport via diffusion (R_ASPt5n)
   L_Aspartate [nucleus] ⇌ L_Aspartate [cytosol]